One subsystem of The Consensus Genome-Scale Metabolic Model of Yeast (hongzhonglu/digital_cell_course), a genome-scale metabolic model of Saccharomyces cerevisiae S288C: 30 reactions and 5 genes.

- (1->3)-beta-D-glucan [cell envelope] ⇌ (1->3)-beta-D-glucan [cytoplasm]. (1->3)-beta-D-glucan transport, no gene assigned.
- choline [cell envelope] ⇌ choline [cytoplasm]. choline transport, encoded by HNM1 [YGL077C] or PNS1 [YOR161C].
- ATP [cytoplasm] ⇌ ATP [cell envelope]. ATP transport, cytoplasm-cell envelope, no gene assigned.
- ADP [cytoplasm] ⇌ ADP [cell envelope]. ADP transport, cytoplasm-cell envelope, no gene assigned.
- H+ [cytoplasm] ⇌ H+ [cell envelope]. H+ transport, cytoplasm-cell envelope, no gene assigned.
- phosphate [cytoplasm] ⇌ phosphate [cell envelope]. phosphate transport, cytoplasm-cell envelope, encoded by PHO87 [YCR037C] or PHO90 [YJL198W] or PHO84 [YML123C].
- palmitate [cell envelope] ⇌ palmitate [cytoplasm]. palmitate transport, cell envelope-cytoplasm, no gene assigned.
- palmitoleate [cell envelope] ⇌ palmitoleate [cytoplasm]. palmitoleate transport, cell envelope-cytoplasm, no gene assigned.
- stearate [cell envelope] ⇌ stearate [cytoplasm]. stearate transport, cell envelope-cytoplasm, no gene assigned.
- oleate [cell envelope] ⇌ oleate [cytoplasm]. oleate transport, cell envelope-cytoplasm, no gene assigned.
- icosanoyl-CoA [cell envelope] ⇌ icosanoyl-CoA [cytoplasm]. icosanoyl-CoA transport, cell envelope-cytoplasm, no gene assigned.
- docosanoyl-CoA [cell envelope] ⇌ docosanoyl-CoA [cytoplasm]. docosanoyl-CoA transport, cell envelope-cytoplasm, no gene assigned.
- tetracosanoyl-CoA [cell envelope] ⇌ tetracosanoyl-CoA [cytoplasm]. tetracosanoyl-CoA transport, cell envelope-cytoplasm, no gene assigned.
- hexacosanoyl-CoA [cell envelope] ⇌ hexacosanoyl-CoA [cytoplasm]. hexacosanoyl-CoA transport, cell envelope-cytoplasm, no gene assigned.
- 1-phosphatidyl-1D-myo-inositol 4,5-bisphosphate (1-16:0, 2-16:1) [cell envelope] ⇌ 1-phosphatidyl-1D-myo-inositol 4,5-bisphosphate (1-16:0, 2-16:1) [cytoplasm]. 1-phosphatidyl-1D-myo-inositol 4,5-bisphosphate (1-16:0, 2-16:1) transport, cell envelope-cytoplasm, no gene assigned.
- 1-phosphatidyl-1D-myo-inositol 4,5-bisphosphate (1-16:1, 2-16:1) [cell envelope] ⇌ 1-phosphatidyl-1D-myo-inositol 4,5-bisphosphate (1-16:1, 2-16:1) [cytoplasm]. 1-phosphatidyl-1D-myo-inositol 4,5-bisphosphate (1-16:1, 2-16:1) transport, cell envelope-cytoplasm, no gene assigned.
- 1-phosphatidyl-1D-myo-inositol 4,5-bisphosphate (1-18:0, 2-16:1) [cell envelope] ⇌ 1-phosphatidyl-1D-myo-inositol 4,5-bisphosphate (1-18:0, 2-16:1) [cytoplasm]. 1-phosphatidyl-1D-myo-inositol 4,5-bisphosphate (1-18:0, 2-16:1) transport, cell envelope-cytoplasm, no gene assigned.
- 1-phosphatidyl-1D-myo-inositol 4,5-bisphosphate (1-18:1, 2-16:1) [cell envelope] ⇌ 1-phosphatidyl-1D-myo-inositol 4,5-bisphosphate (1-18:1, 2-16:1) [cytoplasm]. 1-phosphatidyl-1D-myo-inositol 4,5-bisphosphate (1-18:1, 2-16:1) transport, cell envelope-cytoplasm, no gene assigned.
- 1-phosphatidyl-1D-myo-inositol 4,5-bisphosphate (1-16:0, 2-18:1) [cell envelope] ⇌ 1-phosphatidyl-1D-myo-inositol 4,5-bisphosphate (1-16:0, 2-18:1) [cytoplasm]. 1-phosphatidyl-1D-myo-inositol 4,5-bisphosphate (1-16:0, 2-18:1) transport, cell envelope-cytoplasm, no gene assigned.
- 1-phosphatidyl-1D-myo-inositol 4,5-bisphosphate (1-16:1, 2-18:1) [cell envelope] ⇌ 1-phosphatidyl-1D-myo-inositol 4,5-bisphosphate (1-16:1, 2-18:1) [cytoplasm]. 1-phosphatidyl-1D-myo-inositol 4,5-bisphosphate (1-16:1, 2-18:1) transport, cell envelope-cytoplasm, no gene assigned.
- 1-phosphatidyl-1D-myo-inositol 4,5-bisphosphate (1-18:0, 2-18:1) [cell envelope] ⇌ 1-phosphatidyl-1D-myo-inositol 4,5-bisphosphate (1-18:0, 2-18:1) [cytoplasm]. 1-phosphatidyl-1D-myo-inositol 4,5-bisphosphate (1-18:0, 2-18:1) transport, cell envelope-cytoplasm, no gene assigned.
- 1-phosphatidyl-1D-myo-inositol 4,5-bisphosphate (1-18:1, 2-18:1) [cell envelope] ⇌ 1-phosphatidyl-1D-myo-inositol 4,5-bisphosphate (1-18:1, 2-18:1) [cytoplasm]. 1-phosphatidyl-1D-myo-inositol 4,5-bisphosphate (1-18:1, 2-18:1) transport, cell envelope-cytoplasm, no gene assigned.
- 1-phosphatidyl-1D-myo-inositol 4-phosphate (1-16:0, 2-16:1) [cell envelope] ⇌ 1-phosphatidyl-1D-myo-inositol 4-phosphate (1-16:0, 2-16:1) [cytoplasm]. 1-phosphatidyl-1D-myo-inositol 4-phosphate (1-16:0, 2-16:1) transport, cell envelope-cytoplasm, no gene assigned.
- 1-phosphatidyl-1D-myo-inositol 4-phosphate (1-16:1, 2-16:1) [cell envelope] ⇌ 1-phosphatidyl-1D-myo-inositol 4-phosphate (1-16:1, 2-16:1) [cytoplasm]. 1-phosphatidyl-1D-myo-inositol 4-phosphate (1-16:1, 2-16:1) transport, cell envelope-cytoplasm, no gene assigned.
- 1-phosphatidyl-1D-myo-inositol 4-phosphate (1-18:0, 2-16:1) [cell envelope] ⇌ 1-phosphatidyl-1D-myo-inositol 4-phosphate (1-18:0, 2-16:1) [cytoplasm]. 1-phosphatidyl-1D-myo-inositol 4-phosphate (1-18:0, 2-16:1) transport, cell envelope-cytoplasm, no gene assigned.
- 1-phosphatidyl-1D-myo-inositol 4-phosphate (1-18:1, 2-16:1) [cell envelope] ⇌ 1-phosphatidyl-1D-myo-inositol 4-phosphate (1-18:1, 2-16:1) [cytoplasm]. 1-phosphatidyl-1D-myo-inositol 4-phosphate (1-18:1, 2-16:1) transport, cell envelope-cytoplasm, no gene assigned.
- 1-phosphatidyl-1D-myo-inositol 4-phosphate (1-16:0, 2-18:1) [cell envelope] ⇌ 1-phosphatidyl-1D-myo-inositol 4-phosphate (1-16:0, 2-18:1) [cytoplasm]. 1-phosphatidyl-1D-myo-inositol 4-phosphate (1-16:0, 2-18:1) transport, cell envelope-cytoplasm, no gene assigned.
- 1-phosphatidyl-1D-myo-inositol 4-phosphate (1-16:1, 2-18:1) [cell envelope] ⇌ 1-phosphatidyl-1D-myo-inositol 4-phosphate (1-16:1, 2-18:1) [cytoplasm]. 1-phosphatidyl-1D-myo-inositol 4-phosphate (1-16:1, 2-18:1) transport, cell envelope-cytoplasm, no gene assigned.
- 1-phosphatidyl-1D-myo-inositol 4-phosphate (1-18:0, 2-18:1) [cell envelope] ⇌ 1-phosphatidyl-1D-myo-inositol 4-phosphate (1-18:0, 2-18:1) [cytoplasm]. 1-phosphatidyl-1D-myo-inositol 4-phosphate (1-18:0, 2-18:1) transport, cell envelope-cytoplasm, no gene assigned.
- 1-phosphatidyl-1D-myo-inositol 4-phosphate (1-18:1, 2-18:1) [cell envelope] ⇌ 1-phosphatidyl-1D-myo-inositol 4-phosphate (1-18:1, 2-18:1) [cytoplasm]. 1-phosphatidyl-1D-myo-inositol 4-phosphate (1-18:1, 2-18:1) transport, cell envelope-cytoplasm, no gene assigned.

Subsystem: Transport [c, ce]